Pyrimidine metabolism in an organism or community that the file does not name
Subsystem of MEint4252_SEED_model (joshamilton/Hamilton_acI_2017), a genome-scale metabolic model of an organism or community that the file does not name. It holds 24 reactions and 22 genes.
The model file names no subsystems; reactions are grouped by the subsystem or pathway that their identifiers have in BiGG, VMH, KEGG or MetaCyc, so a group may be only a fragment of its pathway.

- ATP + dUDP <=> dUTP + ADP in the cytosol_0. ATP:nucleoside-diphosphate phosphatransferase (EC 2.7.4.6), encoded by MEint4252_CDS_1743.
- dUTP + H2O => PPi + dUMP in the cytosol_0. dUTP nucleotidohydrolase (EC 3.6.1.23), encoded by MEint4252_CDS_1579.
- Deoxyuridine + ATP <=> dUMP + ADP in the cytosol_0. ATP:deoxyuridine 5'-phosphotransferase (EC 2.7.1.21), encoded by MEint4252_CDS_1159.
- ATP + UDP <=> UTP + ADP in the cytosol_0. ATP:nucleoside-diphosphate phosphatransferase (EC 2.7.4.6), encoded by MEint4252_CDS_1743.
- ATP + CDP <=> ADP + CTP in the cytosol_0. ATP:nucleoside-diphosphate phosphatransferase (EC 2.7.4.6), encoded by MEint4252_CDS_1743.
- H+ + H2O + CTP => NH3 + UTP in the cytosol_0. CTP aminohydrolase (EC 3.5.4.13), encoded by MEint4252_CDS_2001.
- ATP + Thymidine <=> dTMP + ADP in the cytosol_0. ATP:thymidine 5'-phosphotransferase (EC 2.7.1.21), encoded by MEint4252_CDS_1159.
- ATP + dTMP <=> dTDP + ADP in the cytosol_0. ATP:dTMP phosphotransferase (EC 2.7.4.9), encoded by MEint4252_CDS_1339.
- ATP + dTDP <=> TTP + ADP in the cytosol_0. ATP:nucleoside-diphosphate phosphatransferase (EC 2.7.4.6), encoded by MEint4252_CDS_1743.
- ATP + dCDP <=> dCTP + ADP in the cytosol_0. ATP:nucleoside-diphosphate phosphatransferase (EC 2.7.4.6), encoded by MEint4252_CDS_1743.
- H+ + H2O + dCTP => dUTP + NH3 in the cytosol_0. dCTP aminohydrolase (EC 3.5.4.13), encoded by MEint4252_CDS_2001.
- Cytidine + H+ + H2O => Uridine + NH3 in the cytosol_0. Cytidine aminohydrolase (EC 3.5.4.5), encoded by MEint4252_CDS_1958.
- S-Dihydroorotate + O2 => Orotate + H2O2 in the cytosol_0. (S)-Dihydroorotate:oxygen oxidoreductase (EC 1.3.99.11), encoded by MEint4252_CDS_1794 and MEint4252_CDS_1793.
- Orotate + PRPP => PPi + Orotidylic acid in the cytosol_0. Orotidine-5'-phosphate:pyrophosphate phosphoribosyltransferase (EC 2.4.2.10), encoded by MEint4252_CDS_2107.
- H+ + Orotidylic acid => UMP + CO2 in the cytosol_0. Orotidine-5'-phosphate carboxy-lyase (EC 4.1.1.23), encoded by MEint4252_CDS_1792.
- H2O + S-Dihydroorotate <=> H+ + N-Carbamoyl-L-aspartate in the cytosol_0. (S)-Dihydroorotate amidohydrolase (EC 3.5.2.3), encoded by MEint4252_CDS_1669.
- H+ + H2O + Deoxycytidine => Deoxyuridine + NH3 in the cytosol_0. Deoxycytidine aminohydrolase (EC 3.5.4.5), encoded by MEint4252_CDS_1958.
- Deoxyuridine + H+ + Phosphate <=> Uracil + deoxyribose-1-phosphate in the cytosol_0. deoxyuridine:orthophosphate 2-deoxy-D-ribosyltransferase (EC 2.4.2.4), encoded by MEint4252_CDS_1962.
- Uracil + PRPP => UMP + PPi in the cytosol_0. UMP:pyrophosphate phosphoribosyltransferase (EC 2.4.2.9), encoded by (MEint4252_CDS_2262 or MEint4252_CDS_1667) and MEint4252_CDS_1667.
- Uracil + ribose-5-phosphate => H2O + Pseudouridine 5'-phosphate in the cytosol_0. Uracil hydro-lyase (adding D-ribose 5-phosphate) (EC 4.2.1.70), encoded by (unknown gene and MEint4252_CDS_1233) or unknown genes and MEint4252_CDS_2082 and unknown genes.
- H+ + Thymidine + Phosphate <=> Thymine + deoxyribose-1-phosphate in the cytosol_0. Thymidine:orthophosphate deoxyribosyltransferase (EC 2.4.2.4), encoded by MEint4252_CDS_1959.
- 2 ATP + H2O + L-Glutamine + H2CO3 => H+ + Phosphate + Carbamoylphosphate + L-Glutamate + 2 ADP in the cytosol_0. Carbon-dioxide:L-glutamine amido-ligase (ADP-forming, (EC 6.3.5.5), encoded by MEint4252_CDS_1670 and (MEint4252_CDS_1795 or MEint4252_CDS_1671).
- L-Aspartate + Carbamoylphosphate => 2 H+ + Phosphate + N-Carbamoyl-L-aspartate in the cytosol_0. Carbamoyl-phosphate:L-aspartate carbamoyltransferase (EC 2.1.3.2), encoded by MEint4252_CDS_1668.
- trdox + H+ + NADPH <=> NADP + trdrd in the cytosol_0. TRDR (EC 1.8.1.9), encoded by MEint4252_CDS_2187.